Propanoate metabolism in Thermoactinomyces vulgaris
Subsystem of 2026.10 (emmamglass/ProbioticsAndWomensHealth), a genome-scale metabolic model of Thermoactinomyces vulgaris. It holds 4 reactions and 5 genes.
The model file names no subsystems; reactions are grouped by the subsystem or pathway that their identifiers have in BiGG, VMH, KEGG or MetaCyc, so a group may be only a fragment of its pathway.
Identifiers like tvu:AB849_008100 are KEGG genes, often of other species, which seem to stand in for this genome's matching genes.

1. ATP:propanoate adenyltransferase (rxn35418_c), EC 6.2.1.1, 6.2.1.17
   Propionate + ATP => Propionyladenylate + PPi  (cytosol)
   Genes: tvu:AB849_008100 or tvu:AB849_007700 or tvu:AB849_007120

2. Propionyladenylate:Coa Propionyltransferase (rxn35424_c), EC 6.2.1.1, 6.2.1.17
   CoA + Propionyladenylate <=> AMP + H+ + Propionyl-CoA  (cytosol)
   Genes: tvu:AB849_008100 or tvu:AB849_007700 or tvu:AB849_007120

3. 2-Hydroxybutyrate:NAD+ oxidoreductase (rxn00741_c), EC 1.1.1.27
   2-Hydroxybutyrate + NAD <=> NADH + H+ + 2-Oxobutyrate  (cytosol)
   Genes: tvu:AB849_006125

4. ATP:propanoate phosphotransferase (rxn28091_c), EC 2.7.2.1, 2.7.2.15
   ATP + Propionate <=> Propionyl phosphate + ADP  (cytosol)
   Genes: tvu:AB849_011605